Styrene degradation - Bacillus anthracis A16R
KEGG pathway banr00643
Organism: Bacillus anthracis A16R (Prokaryotes > Bacteria > Bacilli > Bacillus)
The steps and any description are KEGG's general ones. This genome's genes are matched to them by orthology.
Class: Metabolism > Xenobiotics biodegradation and metabolism

[Reactions]
Homogentisate => 4-Maleylacetoacetate. Homogentisate + Oxygen <=> 4-Maleylacetoacetate (R02519, EC 1.13.11.5). Catalysed by homogentisate 1,2-dioxygenase: A16R_02600.
Acrylamide => Acrylic acid. Acrylic acid + Ammonia <=> Acrylamide + H2O (R05551, EC 3.5.1.4). Catalysed by amidase: A16R_19810, A16R_21340, A16R_26630.
3-Vinylcatechol => 2-Hydroxy-6-oxoocta-2,4,7-trienoate. 3-Vinylcatechol + Oxygen <=> 2-Hydroxy-6-oxoocta-2,4,7-trienoate (R05404, EC 1.13.11.2). Catalysed by catechol 2,3-dioxygenase: A16R_46420, A16R_36400, A16R_46430.
2-Phenylacetamide => Phenylacetic acid. 2-Phenylacetamide + H2O <=> Phenylacetic acid + Ammonia (R02540, EC 3.5.1.4). Catalysed by amidase: A16R_19810, A16R_21340, A16R_26630.
